One subsystem of output_orthofinder_from_IAI1 (PaulineGHG/aucomana), a genome-scale metabolic model of an organism or community that the file does not name: 7 reactions and 15 genes.

reaction | equation | compartment | EC | gene rule | PMID
anaerobic class I fumarate hydratase (fumarase B) | (S)-malate <=> H2O + fumarate | cytosol | - | (UTI89_C1800) or (UTI89_C1799) or (UTI89_C4715) | -
fumarate reductase (anaerobic) | an electron-transfer quinone + succinate <=> an electron-transfer quinol + fumarate | cytosol | - | (UTI89_C4754) or (UTI89_C0720) or (UTI89_C4753) or (UTI89_C0719) | -
malate dehydrogenase, (decarboxylating, NAD-requiring) (malic enzyme) | (S)-malate + NAD+ <=> oxaloacetate + NADH + H+ | cytosol | - | (UTI89_C3667) or (UTI89_C1697) | -
citrate synthase | acetyl-CoA + H2O + oxaloacetate => citrate + CoA + H+ | cytosol | - | (UTI89_C0715) or (UTI89_C0364) | -
bifunctional aconitate hydratase 2 and 2-methylisocitrate dehydratase | citrate <=> cis-aconitate + H2O | cytosol | - | (UTI89_C0131) or (UTI89_C1547) | -
cis-aconitate hydratase | cis-aconitate + H2O <=> D-threo-isocitrate | cytosol | - | (UTI89_C0131) or (UTI89_C1547) | -
isocitrate dehydrogenase, specific for NADP+; e14 prophage | D-threo-isocitrate + NADP+ <=> 2-oxoglutarate + CO2 + NADPH | cytosol | - | UTI89_C1342 and UTI89_C1266 | -

Subsystem: TCA cycle IV (2-oxoglutarate decarboxylase)